Cardiolipin Biosynthesis CL(10:0/18:0/i-21:0/23:0) (SMP0178728)

Organism: Homo sapiens
Category: Metabolic

Description:
Cardiolipin (CL) is an important component of the inner mitochondrial membrane where it constitutes about 20% of the total lipid composition. It is essential for the optimal function of numerous enzymes that are involved in mitochondrial energy metabolism (Wikipedia). Cardiolipin biosynthesis occurs mainly in the mitochondria, but there also exists an alternative synthesis route for CDP-diacylglycerol that takes place in the endoplasmic reticulum. This second route may supplement this pathway. All membrane-localized enzymes are coloured dark green in the image. First, dihydroxyacetone phosphate (or glycerone phosphate) from glycolysis is used by the cytosolic enzyme glycerol-3-phosphate dehydrogenase [NAD(+)] to synthesize sn-glycerol 3-phosphate. Second, the mitochondrial outer membrane enzyme glycerol-3-phosphate acyltransferase esterifies an acyl-group to the sn-1 position of sn-glycerol 3-phosphate to form 1-acyl-sn-glycerol 3-phosphate (lysophosphatidic acid or LPA). Third, the enzyme 1-acyl-sn-glycerol-3-phosphate acyltransferase converts LPA into phosphatidic acid (PA or 1,2-diacyl-sn-glycerol 3-phosphate) by esterifying an acyl-group to the sn-2 position of the glycerol backbone. PA is then transferred to the inner mitochondrial membrane to continue cardiolipin synthesis. Fourth, magnesium-dependent phosphatidate cytidylyltransferase catalyzes the conversion of PA into CDP-diacylglycerol. Fifth, CDP-diacylglycerol--glycerol-3-phosphate 3-phosphatidyltransferase synthesizes phosphatidylglycerophosphate (PGP). Sixth, phosphatidylglycerophosphatase and protein-tyrosine phosphatase dephosphorylates PGP to form phosphatidylglycerol (PG). Last, cardiolipin synthase catalyzes the synthesis of cardiolipin by transferring a phosphatidyl group from a second CDP-diacylglycerol to PG. It requires a divalent metal cation cofactor.

References:
PMID 16678169, PMID 21173190, PMID 22409430, PMID 16460752, PMID 24549054, PMID 7772607, PMID 14702039, PMID 17974005